A KEGG organism pathway
Organism: Prosthecochloris sp. SCSIO W1101 (Prokaryotes > Bacteria > Chlorobiota > Prosthecochloris)
The steps and any description are KEGG's general ones. This genome's genes are matched to them by orthology.

Reaction sequence 1 (genes listed for only part of it):
1. CO2 + D-Ribulose 1,5-bisphosphate => 3-Phospho-D-glycerate. D-Ribulose 1,5-bisphosphate + CO2 + H2O <=> 2 3-Phospho-D-glycerate (R00024, EC 4.1.1.39). Catalysed by ribulose-bisphosphate carboxylase large chain: OO006_02610.
2. 3-Phospho-D-glycerate => 3-Phospho-D-glyceroyl phosphate. ATP + 3-Phospho-D-glycerate <=> ADP + 3-Phospho-D-glyceroyl phosphate (R01512, EC 2.7.2.3). Catalysed by phosphoglycerate kinase: OO006_13935.
3. 3-Phospho-D-glyceroyl phosphate => D-Glyceraldehyde 3-phosphate. D-Glyceraldehyde 3-phosphate + Orthophosphate + NAD+ <=> 3-Phospho-D-glyceroyl phosphate + NADH + H+ (R01061, EC 1.2.1.12). Catalysed by glyceraldehyde 3-phosphate dehydrogenase (phosphorylating): gap (OO006_09275).
4. D-Glyceraldehyde 3-phosphate <=> Glycerone phosphate (R01015, EC 5.3.1.1). Catalysed by triosephosphate isomerase (TIM): tpiA (OO006_09120).
5. D-Glyceraldehyde 3-phosphate + Glycerone phosphate => D-Fructose 1,6-bisphosphate. D-Fructose 1,6-bisphosphate <=> Glycerone phosphate + D-Glyceraldehyde 3-phosphate (R01068, EC 4.1.2.13). Catalysed by fructose-bisphosphate aldolase, class II: OO006_06095.
6. D-Fructose 1,6-bisphosphate => D-Fructose 6-phosphate. D-Fructose 1,6-bisphosphate + H2O <=> D-Fructose 6-phosphate + Orthophosphate (R00762, EC 3.1.3.11). Catalysed by fructose-1,6-bisphosphatase I: fbp (OO006_03555).
7. D-Fructose 6-phosphate + D-Glyceraldehyde 3-phosphate <=> D-Erythrose 4-phosphate + D-Xylulose 5-phosphate (R01067, EC 2.2.1.1). Catalysed by transketolase: tkt (OO006_02105), OO006_05340, OO006_07850.
8. D-Erythrose 4-phosphate + Glycerone phosphate => Sedoheptulose 1,7-bisphosphate. Sedoheptulose 1,7-bisphosphate <=> Glycerone phosphate + D-Erythrose 4-phosphate (R01829, EC 4.1.2.13). Catalysed by fructose-bisphosphate aldolase, class II: OO006_06095.
9. From the product of step 7: D-Erythrose 4-phosphate + D-Fructose 6-phosphate => Sedoheptulose 7-phosphate + D-Glyceraldehyde 3-phosphate. Sedoheptulose 7-phosphate + D-Glyceraldehyde 3-phosphate <=> D-Erythrose 4-phosphate + D-Fructose 6-phosphate (R08575, EC 2.2.1.2). Catalysed by transaldolase: fsa (OO006_13710).
10. From the product of step 8: Sedoheptulose 1,7-bisphosphate => Sedoheptulose 7-phosphate. Reaction R01845. No gene is listed for this step.
11. Sedoheptulose 7-phosphate + D-Glyceraldehyde 3-phosphate <=> D-Ribose 5-phosphate + D-Xylulose 5-phosphate (R01641, EC 2.2.1.1). Catalysed by transketolase: tkt, OO006_05340, OO006_07850.
12. D-Ribose 5-phosphate <=> D-Ribulose 5-phosphate (R01056, EC 5.3.1.6). Catalysed by ribose 5-phosphate isomerase B: rpiB (OO006_06080).
13. From the product of step 11: D-Xylulose 5-phosphate => D-Ribulose 5-phosphate. D-Ribulose 5-phosphate <=> D-Xylulose 5-phosphate (R01529, EC 5.1.3.1). Catalysed by ribulose-phosphate 3-epimerase: rpe (OO006_11165).
14. D-Ribulose 5-phosphate => D-Ribulose 1,5-bisphosphate. Reaction R01523. No gene is listed for this step.

Further reactions:
* Oxaloacetate => (S)-Malate. (S)-Malate + NAD+ <=> Oxaloacetate + NADH + H+ (R00342, EC 1.1.1.37). Catalysed by malate dehydrogenase: mdh (OO006_09395).
* Pyruvate => Phosphoenolpyruvate. ATP + Pyruvate + Orthophosphate <=> AMP + Phosphoenolpyruvate + Diphosphate (R00206, EC 2.7.9.1). Catalysed by pyruvate, orthophosphate dikinase: ppdK (OO006_11275).

The pathway described above: Carbon fixation in photosynthetic organisms - Prosthecochloris sp. SCSIO W1101
KEGG pathway prow00710
Class: Metabolism > Energy metabolism
